Methylococcus_capsulatus_Bath-GEM_v1.0 (xinlia/BuildGEM): Glutamate metabolism
Organism: Methylococcus capsulatus str. Bath
6 reactions and 10 genes.
The model file names no subsystems; reactions are grouped by the subsystem or pathway that their identifiers have in BiGG, VMH, KEGG or MetaCyc, so a group may be only a fragment of its pathway.

1. Glutamine synthetase, EC 6.3.1.2
   ATP + L-glutamate + Ammonium -> ADP + L-glutamine zwitterion + H(+) + phosphate  (cytosol)
   Genes: glnA [MCA1677]

2. Glutamyl-tRNA(Gln) amidotransferase, EC 6.3.5.7
   ATP + L-glutamine zwitterion + L-glutamyl-tRNA(Glu) + H2O -> ADP + Gln-tRNA(Gln) + L-glutamate + H(+) + phosphate  (cytosol)
   Genes: gatB [MCA0097] or gatA [MCA0098] or gatC [MCA0099] Closed in the default model.

3. Glutamate dehydrogenase  NAD, EC 1.4.1.2, 1.4.1.3, 1.4.1.4
   L-glutamate + H2O + NAD(+) -> 2-oxoglutarate + H(+) + NADH(2-) + Ammonium  (cytosol)
   Genes: MCA_RS08290 [MCA1684] or MCA_RS05050 [MCA1030] or gltB [MCA2039] or MCA_RS09980 [MCA2040] or MCA_RS10785 [MCA2202]

4. Glutamate synthase  NADH2, EC 1.4.1.14
   2-oxoglutarate + L-glutamine zwitterion + H(+) + NADH(2-) -> 2 L-glutamate + NAD(+)  (cytosol)
   Genes: gltB [MCA2039] or MCA_RS09980 [MCA2040] or MCA_RS05050 [MCA1030] or MCA_RS08290 [MCA1684] or MCA_RS10785 [MCA2202] or asnB [MCA0472] or asnB [MCA0542] or asnB [MCA2127]

5. Glutamate dehydrogenase (NADP), EC 1.4.1.13, 1.4.1.3, 1.4.1.4
   L-glutamate + H2O + NADP(+) -> 2-oxoglutarate + H(+) + NADPH + Ammonium  (cytosol)
   Genes: MCA_RS05050 [MCA1030] or MCA_RS08290 [MCA1684] or gltB [MCA2039] or MCA_RS09980 [MCA2040] or MCA_RS10785 [MCA2202]

6. Glutamate synthase (NADPH), EC 1.4.1.13
   2-oxoglutarate + L-glutamine zwitterion + H(+) + NADPH <-> 2 L-glutamate + NADP(+)  (cytosol)
   Genes: gltB [MCA2039] or MCA_RS09980 [MCA2040] or MCA_RS05050 [MCA1030] or MCA_RS08290 [MCA1684] or MCA_RS10785 [MCA2202] or asnB [MCA0472] or asnB [MCA0542] or asnB [MCA2127]

Genes: glnA, gatB, gatA, gatC, MCA_RS08290, MCA_RS05050, gltB, MCA_RS09980, MCA_RS10785, asnB